Styrene degradation in Shigella flexneri 2a str. 301
Subsystem of Path2Models BMID000000140653, a genome-scale metabolic model of Shigella flexneri 2a str. 301. It holds 3 reactions and 2 genes.
The model assigns no subsystems; reactions are grouped by the KEGG pathway of their KEGG reaction, so a group may be only a fragment of its pathway. Arrows are two-way because the pipeline did not curate directions.

reaction | equation | compartment | EC | gene rule | PMID
MNXR9964_i: Acrylonitrile aminohydrolase | H(+) + 2 H2O + acrylonitrile <=> H(+) + acrylate + NH4(+) | intracellular | 3.5.5.1, 3.5.5.5, 3.5.5.7 | - | -
MNXR55043_i: R05551 | H2O + acrylamide <=> acrylate + NH4(+) | intracellular | 3.5.1.4, 3.5.1.49 | MetaCyc_GD39_218646_MONOMER or MetaCyc_GD39_220871_MONOMER | -
MNXR11690_i: acrylamide hydro-lyase | H2O + acrylonitrile <=> acrylamide | intracellular | 4.2.1.66, 4.2.1.84 | - | -